# Metabolic pathways - Paenibacillus lutimineralis (part 2 of 7)
KEGG pathway plut01100
Organism: Paenibacillus lutimineralis (Prokaryotes > Bacteria > Bacilli > Paenibacillus)
Projected from a reference pathway through KEGG orthologs, so not all of it need apply to this organism.

Cobalamin biosynthesis, cobyrinate a,c-diamide => cobalamin (module M00122, complete in this genome):
(1) Cob(II)yrinate a,c diamide <=> Adenosyl cobyrinate a,c diamide. 2 ATP + 2 Cob(II)yrinate a,c diamide + [Reduced NADPH---hemoprotein reductase] <=> 2 Triphosphate + 2 Adenosyl cobyrinate a,c diamide + [Oxidized NADPH---hemoprotein reductase] (R12184, EC 2.5.1.17). Catalysed by cob(I)alamin adenosyltransferase: EI981_20985.
(2) Adenosyl cobyrinate a,c diamide <=> Adenosyl cobyrinate hexaamide. Adenosyl cobyrinate a,c diamide + 4 L-Glutamine + 4 ATP + 4 H2O <=> Adenosyl cobyrinate hexaamide + 4 L-Glutamate + 4 Orthophosphate + 4 ADP (R05225, EC 6.3.5.10). Catalysed by adenosylcobyric acid synthase: EI981_21470.
(3) Adenosyl cobyrinate hexaamide <=> Adenosyl cobinamide. ATP + Adenosyl cobyrinate hexaamide + (R)-1-Aminopropan-2-ol <=> ADP + Orthophosphate + Adenosyl cobinamide (R07302, EC 6.3.1.10). Catalysed by adenosylcobinamide-phosphate synthase: cobD (EI981_21610).
(4) Adenosyl cobinamide <=> Adenosyl cobinamide phosphate. Adenosyl cobinamide + ATP <=> Adenosyl cobinamide phosphate + ADP (R05221, EC 2.7.1.156). Catalysed by adenosylcobinamide kinase / adenosylcobinamide-phosphate guanylyltransferase: EI981_21480. Alternatively: Adenosyl cobinamide + GTP <=> Adenosyl cobinamide phosphate + GDP (R06558, EC 2.7.1.156). Catalysed by adenosylcobinamide kinase / adenosylcobinamide-phosphate guanylyltransferase: EI981_21480.
Alternative to steps 3-4: Adenosyl cobyrinate hexaamide <=> Adenosyl cobinamide phosphate. Adenosyl cobyrinate hexaamide + D-1-Aminopropan-2-ol O-phosphate + ATP <=> Adenosyl cobinamide phosphate + ADP + Orthophosphate (R06529, EC 6.3.1.10). Catalysed by adenosylcobinamide-phosphate synthase: cobD.
(5) Adenosyl cobinamide phosphate <=> Adenosine-GDP-cobinamide. Adenosyl cobinamide phosphate + GTP <=> Adenosine-GDP-cobinamide + Diphosphate (R05222, EC 2.7.7.62). Catalysed by adenosylcobinamide kinase / adenosylcobinamide-phosphate guanylyltransferase: EI981_21480.
(6) New starting compound: Dimethylbenzimidazole <=> N1-(5-Phospho-alpha-D-ribosyl)-5,6-dimethylbenzimidazole. Nicotinate D-ribonucleotide + Dimethylbenzimidazole <=> Nicotinate + N1-(5-Phospho-alpha-D-ribosyl)-5,6-dimethylbenzimidazole + H+ (R04148, EC 2.4.2.21). Catalysed by nicotinate-nucleotide--dimethylbenzimidazole phosphoribosyltransferase: cobT (EI981_21485).
(7) N1-(5-Phospho-alpha-D-ribosyl)-5,6-dimethylbenzimidazole <=> alpha-Ribazole. N1-(5-Phospho-alpha-D-ribosyl)-5,6-dimethylbenzimidazole + H2O <=> alpha-Ribazole + Orthophosphate (R04594, EC 3.1.3.73). Catalysed by alpha-ribazole phosphatase: EI981_21510.
(8) Adenosine-GDP-cobinamide + alpha-Ribazole <=> Cobamide coenzyme. Cobamide coenzyme + GMP <=> Adenosine-GDP-cobinamide + alpha-Ribazole (R05223, EC 2.7.8.26). Catalysed by adenosylcobinamide-GDP ribazoletransferase: cobS (EI981_21475).

Riboflavin biosynthesis, plants and bacteria, GTP => riboflavin/FMN/FAD (module M00125, complete in this genome):
(1) GTP <=> 2,5-Diamino-6-(5-phospho-D-ribosylamino)pyrimidin-4(3H)-one. GTP + 4 H2O <=> Formate + 2,5-Diamino-6-(5-phospho-D-ribosylamino)pyrimidin-4(3H)-one + 2 Orthophosphate (R00425, EC 3.5.4.25). Catalysed by 3,4-dihydroxy 2-butanone 4-phosphate synthase / GTP cyclohydrolase II: EI981_10110.
(2) 2,5-Diamino-6-(5-phospho-D-ribosylamino)pyrimidin-4(3H)-one <=> 5-Amino-6-(5'-phosphoribosylamino)uracil. 2,5-Diamino-6-(5-phospho-D-ribosylamino)pyrimidin-4(3H)-one + H2O <=> 5-Amino-6-(5'-phosphoribosylamino)uracil + Ammonia (R03459, EC 3.5.4.26). Catalysed by diaminohydroxyphosphoribosylaminopyrimidine deaminase / 5-amino-6-(5-phosphoribosylamino)uracil reductase: ribD (EI981_10100).
(3) 5-Amino-6-(5'-phosphoribosylamino)uracil <=> 5-Amino-6-(5'-phospho-D-ribitylamino)uracil. 5-Amino-6-(5'-phospho-D-ribitylamino)uracil + NADP+ <=> 5-Amino-6-(5'-phosphoribosylamino)uracil + NADPH + H+ (R03458, EC 1.1.1.193). Catalysed by diaminohydroxyphosphoribosylaminopyrimidine deaminase / 5-amino-6-(5-phosphoribosylamino)uracil reductase: ribD.
(4) 5-Amino-6-(5'-phospho-D-ribitylamino)uracil <=> 5-Amino-6-(1-D-ribitylamino)uracil. 5-Amino-6-(5'-phospho-D-ribitylamino)uracil + H2O <=> 5-Amino-6-(1-D-ribitylamino)uracil + Orthophosphate (R07280, EC 3.1.3.104). Catalysed by FMN hydrolase / 5-amino-6-(5-phospho-D-ribitylamino)uracil phosphatase: EI981_01730.
(5) New starting compound: D-Ribulose 5-phosphate <=> L-3,4-Dihydroxybutan-2-one 4-phosphate. D-Ribulose 5-phosphate <=> L-3,4-Dihydroxybutan-2-one 4-phosphate + Formate (R07281, EC 4.1.99.12). Catalysed by 3,4-dihydroxy 2-butanone 4-phosphate synthase / GTP cyclohydrolase II: EI981_10110.
(6) 5-Amino-6-(1-D-ribitylamino)uracil + L-3,4-Dihydroxybutan-2-one 4-phosphate <=> 6,7-Dimethyl-8-(D-ribityl)lumazine. 5-Amino-6-(1-D-ribitylamino)uracil + L-3,4-Dihydroxybutan-2-one 4-phosphate <=> 6,7-Dimethyl-8-(D-ribityl)lumazine + 2 H2O + Orthophosphate (R04457, EC 2.5.1.78). Catalysed by 6,7-dimethyl-8-ribityllumazine synthase: EI981_10115.
(7) 6,7-Dimethyl-8-(D-ribityl)lumazine <=> Riboflavin. 2 6,7-Dimethyl-8-(D-ribityl)lumazine <=> Riboflavin + 5-Amino-6-(1-D-ribitylamino)uracil (R00066, EC 2.5.1.9). Catalysed by riboflavin synthase: ribE (EI981_10105).
(8) Riboflavin <=> FMN. ATP + Riboflavin <=> ADP + FMN (R00549, EC 2.7.1.26). Catalysed by riboflavin kinase / FMN adenylyltransferase: EI981_17575.
(9) FMN <=> FAD. ATP + FMN <=> Diphosphate + FAD (R00161, EC 2.7.7.2). Catalysed by riboflavin kinase / FMN adenylyltransferase: EI981_17575.

C5 isoprenoid biosynthesis, non-mevalonate pathway (module M00096, complete in this genome):
(1) D-Glyceraldehyde 3-phosphate + Pyruvate <=> 1-Deoxy-D-xylulose 5-phosphate. Pyruvate + D-Glyceraldehyde 3-phosphate <=> 1-Deoxy-D-xylulose 5-phosphate + CO2 (R05636, EC 2.2.1.7). Catalysed by 1-deoxy-D-xylulose-5-phosphate synthase: EI981_09910.
(2) 1-Deoxy-D-xylulose 5-phosphate <=> 2-C-Methyl-D-erythritol 4-phosphate. 2-C-Methyl-D-erythritol 4-phosphate + NADP+ <=> 1-Deoxy-D-xylulose 5-phosphate + NADPH + H+ (R05688, EC 1.1.1.267). Catalysed by 1-deoxy-D-xylulose-5-phosphate reductoisomerase: EI981_17640.
(3) 2-C-Methyl-D-erythritol 4-phosphate <=> 4-(Cytidine 5'-diphospho)-2-C-methyl-D-erythritol. 2-C-Methyl-D-erythritol 4-phosphate + CTP <=> 4-(Cytidine 5'-diphospho)-2-C-methyl-D-erythritol + Diphosphate (R05633, EC 2.7.7.60). Catalysed by 2-C-methyl-D-erythritol 4-phosphate cytidylyltransferase: ispD (EI981_25630).
(4) 4-(Cytidine 5'-diphospho)-2-C-methyl-D-erythritol <=> 2-Phospho-4-(cytidine 5'-diphospho)-2-C-methyl-D-erythritol. 4-(Cytidine 5'-diphospho)-2-C-methyl-D-erythritol + ATP <=> 2-Phospho-4-(cytidine 5'-diphospho)-2-C-methyl-D-erythritol + ADP (R05634, EC 2.7.1.148). Catalysed by 4-diphosphocytidyl-2-C-methyl-D-erythritol kinase: EI981_00175.
(5) 2-Phospho-4-(cytidine 5'-diphospho)-2-C-methyl-D-erythritol <=> 2-C-Methyl-D-erythritol 2,4-cyclodiphosphate. 2-Phospho-4-(cytidine 5'-diphospho)-2-C-methyl-D-erythritol <=> 2-C-Methyl-D-erythritol 2,4-cyclodiphosphate + CMP (R05637, EC 4.6.1.12). Catalysed by 2-C-methyl-D-erythritol 2,4-cyclodiphosphate synthase: EI981_25625.
(6) 2-C-Methyl-D-erythritol 2,4-cyclodiphosphate <=> 1-Hydroxy-2-methyl-2-butenyl 4-diphosphate. 2-C-Methyl-D-erythritol 2,4-cyclodiphosphate + 2 Reduced ferredoxin <=> 1-Hydroxy-2-methyl-2-butenyl 4-diphosphate + H2O + 2 Oxidized ferredoxin (R08689, EC 1.17.7.1). Catalysed by (E)-4-hydroxy-3-methylbut-2-enyl-diphosphate synthase: EI981_23205. Alternatively: 1-Hydroxy-2-methyl-2-butenyl 4-diphosphate + H2O + Oxidized flavodoxin <=> 2-C-Methyl-D-erythritol 2,4-cyclodiphosphate + Reduced flavodoxin (R10859, EC 1.17.7.3). Catalysed by (E)-4-hydroxy-3-methylbut-2-enyl-diphosphate synthase: EI981_23205.
(7) 1-Hydroxy-2-methyl-2-butenyl 4-diphosphate <=> Isopentenyl diphosphate. 1-Hydroxy-2-methyl-2-butenyl 4-diphosphate + 2 Reduced ferredoxin + 2 H+ <=> Isopentenyl diphosphate + 2 Oxidized ferredoxin + H2O (R05884, EC 1.17.7.4). Catalysed by 4-hydroxy-3-methylbut-2-en-1-yl diphosphate reductase: EI981_20885.
(8) Isopentenyl diphosphate <=> Dimethylallyl diphosphate (R01123, EC 5.3.3.2). Catalysed by isopentenyl-diphosphate Delta-isomerase: EI981_26710.

Heme biosynthesis, bacteria, glutamyl-tRNA => coproporphyrin III => heme (module M00926, complete in this genome):
(1) L-Glutamyl-tRNA(Glu) <=> (S)-4-Amino-5-oxopentanoate. Reaction R04109 (EI981_23175), as in step 2 of module M00121.
(2) (S)-4-Amino-5-oxopentanoate <=> 5-Aminolevulinate. Reaction R02272 (EI981_03800, hemL, EI981_15645), as in step 3 of module M00121.
(3) 5-Aminolevulinate <=> Porphobilinogen. Reaction R00036 (hemB), as in step 4 of module M00121.
(4) Porphobilinogen <=> Hydroxymethylbilane. Reaction R00084 (EI981_23165), as in step 5 of module M00121.
(5) Hydroxymethylbilane <=> Uroporphyrinogen III. Reaction R03165 (EI981_26815, cobA), as in step 6 of module M00121.
(6) Uroporphyrinogen III <=> Coproporphyrinogen III. Reaction R03197 (hemE), as in step 7 of module M00121.
(7) Coproporphyrinogen III <=> Coproporphyrin III. Coproporphyrinogen III + 3 Oxygen <=> Coproporphyrin III + 3 Hydrogen peroxide (R04178, EC 1.3.3.15). Catalysed by protoporphyrinogen/coproporphyrinogen III oxidase: hemG.
(8) Coproporphyrin III <=> Fe-coproporphyrin III. Fe-coproporphyrin III + 2 H+ <=> Coproporphyrin III + Fe2+ (R11329, EC 4.99.1.9). Catalysed by protoporphyrin/coproporphyrin ferrochelatase: EI981_09640, EI981_19515.
(9) Fe-coproporphyrin III <=> Heme. Fe-coproporphyrin III + 2 Hydrogen peroxide <=> Heme + 2 CO2 + 4 H2O (R11522, EC 1.3.98.5). Catalysed by hydrogen peroxide-dependent heme synthase: EI981_23705.

Lysine biosynthesis, DAP aminotransferase pathway, aspartate => lysine (module M00527, complete in this genome):
(1) L-Aspartate <=> 4-Phospho-L-aspartate. Reaction R00480 (EI981_09810, dapG), as in step 1 of module M00017.
(2) 4-Phospho-L-aspartate <=> L-Aspartate 4-semialdehyde. Reaction R02291 (asd), as in step 2 of module M00017.
(3) L-Aspartate 4-semialdehyde <=> (2S,4S)-4-Hydroxy-2,3,4,5-tetrahydrodipicolinate. L-Aspartate 4-semialdehyde + Pyruvate <=> (2S,4S)-4-Hydroxy-2,3,4,5-tetrahydrodipicolinate + H2O (R10147, EC 4.3.3.7). Catalysed by 4-hydroxy-tetrahydrodipicolinate synthase: EI981_11125, dapA (EI981_17515), dapA (EI981_18750).
(4) (2S,4S)-4-Hydroxy-2,3,4,5-tetrahydrodipicolinate <=> 2,3,4,5-Tetrahydrodipicolinate. 2,3,4,5-Tetrahydrodipicolinate + NAD+ + H2O <=> (2S,4S)-4-Hydroxy-2,3,4,5-tetrahydrodipicolinate + NADH + H+ (R04198, EC 1.17.1.8). Catalysed by 4-hydroxy-tetrahydrodipicolinate reductase: EI981_10500. Alternatively: 2,3,4,5-Tetrahydrodipicolinate + NADP+ + H2O <=> (2S,4S)-4-Hydroxy-2,3,4,5-tetrahydrodipicolinate + NADPH + H+ (R04199, EC 1.17.1.8). Catalysed by 4-hydroxy-tetrahydrodipicolinate reductase: EI981_10500.
(5) 2,3,4,5-Tetrahydrodipicolinate <=> LL-2,6-Diaminoheptanedioate. LL-2,6-Diaminoheptanedioate + 2-Oxoglutarate <=> 2,3,4,5-Tetrahydrodipicolinate + L-Glutamate + H2O (R07613, EC 2.6.1.83). Catalysed by LL-diaminopimelate aminotransferase: EI981_08720.
(6) LL-2,6-Diaminoheptanedioate <=> meso-2,6-Diaminoheptanedioate (R02735, EC 5.1.1.7). Catalysed by diaminopimelate epimerase: EI981_09305.
(7) meso-2,6-Diaminoheptanedioate <=> L-Lysine. meso-2,6-Diaminoheptanedioate <=> L-Lysine + CO2 (R00451, EC 4.1.1.20). Catalysed by diaminopimelate decarboxylase: lysA (EI981_10085).

Deoxyribonucleotide biosynthesis, ADP/GDP/CDP/UDP => dATP/dGTP/dCTP/dUTP (module M00053, complete in this genome):
(1) ADP <=> dADP. dADP + Thioredoxin disulfide + H2O <=> Thioredoxin + ADP (R02017, EC 1.17.4.1). Catalysed by ribonucleoside-diphosphate reductase alpha chain: EI981_03215, EI981_18585, nrdE (EI981_18795); ribonucleoside-diphosphate reductase beta chain: EI981_03210, nrdF (EI981_18790).
(2) dADP <=> dATP. ATP + dADP <=> ADP + dATP (R01137, EC 2.7.4.6). Catalysed by nucleoside-diphosphate kinase: EI981_10345.
(3) New starting compound: GDP <=> dGDP. dGDP + Thioredoxin disulfide + H2O <=> GDP + Thioredoxin (R02019, EC 1.17.4.1). Catalysed by ribonucleoside-diphosphate reductase alpha chain: EI981_03215, EI981_18585, nrdE; ribonucleoside-diphosphate reductase beta chain: EI981_03210, nrdF.
(4) dGDP <=> dGTP. ATP + dGDP <=> ADP + dGTP (R01857, EC 2.7.4.6). Catalysed by nucleoside-diphosphate kinase: EI981_10345.
(5) New starting compound: CDP <=> dCDP. dCDP + Thioredoxin disulfide + H2O <=> Thioredoxin + CDP (R02024, EC 1.17.4.1). Catalysed by ribonucleoside-diphosphate reductase alpha chain: EI981_03215, EI981_18585, nrdE; ribonucleoside-diphosphate reductase beta chain: EI981_03210, nrdF.
(6) dCDP <=> dCTP. ATP + dCDP <=> ADP + dCTP (R02326, EC 2.7.4.6). Catalysed by nucleoside-diphosphate kinase: EI981_10345.
(7) New starting compound: UDP <=> dUDP. dUDP + Thioredoxin disulfide + H2O <=> Thioredoxin + UDP (R02018, EC 1.17.4.1). Catalysed by ribonucleoside-diphosphate reductase alpha chain: EI981_03215, EI981_18585, nrdE; ribonucleoside-diphosphate reductase beta chain: EI981_03210, nrdF.
(8) dUDP <=> dUTP. ATP + dUDP <=> ADP + dUTP (R02331, EC 2.7.4.6). Catalysed by nucleoside-diphosphate kinase: EI981_10345.

PreQ1 biosynthesis, GTP => 7-Aminomethyl-7-deazaguanine (module M00988, complete in this genome):
(1) GTP <=> Formamidopyrimidine nucleoside triphosphate. Reaction R00428 (folE), as in step 1 of module M00126.
(2) Formamidopyrimidine nucleoside triphosphate <=> 2,5-Diaminopyrimidine nucleoside triphosphate. Reaction R05046 (folE), as in step 2 of module M00126.
(3) 2,5-Diaminopyrimidine nucleoside triphosphate <=> 2,5-Diamino-6-(5'-triphosphoryl-3',4'-trihydroxy-2'-oxopentyl)-amino-4-oxopyrimidine. Reaction R05048 (folE), as in step 3 of module M00126.
(4) 2,5-Diamino-6-(5'-triphosphoryl-3',4'-trihydroxy-2'-oxopentyl)-amino-4-oxopyrimidine <=> 7,8-Dihydroneopterin 3'-triphosphate. Reaction R04639 (folE), as in step 4 of module M00126.
(5) 7,8-Dihydroneopterin 3'-triphosphate <=> 6-Carboxy-5,6,7,8-tetrahydropterin. 7,8-Dihydroneopterin 3'-triphosphate + H2O <=> 6-Carboxy-5,6,7,8-tetrahydropterin + Acetaldehyde + Triphosphate (R09959, EC 4.1.2.50). Catalysed by 6-pyruvoyltetrahydropterin/6-carboxytetrahydropterin synthase: queD (EI981_21420).
(6) 6-Carboxy-5,6,7,8-tetrahydropterin <=> 7-Carboxy-7-carbaguanine. 6-Carboxy-5,6,7,8-tetrahydropterin <=> 7-Carboxy-7-carbaguanine + Ammonia (R10002, EC 4.3.99.3). Catalysed by 7-carboxy-7-deazaguanine synthase: queE (EI981_21425).
(7) 7-Carboxy-7-carbaguanine <=> 7-Cyano-7-carbaguanine. 2 ATP + Ammonia + 7-Carboxy-7-carbaguanine <=> 2 AMP + 2 Diphosphate + 7-Cyano-7-carbaguanine (R09978, EC 6.3.4.20). Catalysed by 7-cyano-7-deazaguanine synthase: queC (EI981_21415).
(8) 7-Cyano-7-carbaguanine <=> 7-Aminomethyl-7-carbaguanine. 7-Aminomethyl-7-carbaguanine + 2 NADP+ <=> 7-Cyano-7-carbaguanine + 2 NADPH + 2 H+ (R07605, EC 1.7.1.13). Catalysed by 7-cyano-7-deazaguanine reductase: queF (EI981_21430).

Shikimate pathway, phosphoenolpyruvate + erythrose-4P => chorismate (module M00022, complete in this genome):
(1) Phosphoenolpyruvate + D-Erythrose 4-phosphate <=> 2-Dehydro-3-deoxy-D-arabino-heptonate 7-phosphate. Phosphoenolpyruvate + D-Erythrose 4-phosphate + H2O <=> 2-Dehydro-3-deoxy-D-arabino-heptonate 7-phosphate + Orthophosphate (R01826, EC 2.5.1.54). Catalysed by 3-deoxy-7-phosphoheptulonate synthase: aroF (EI981_20880); 3-deoxy-7-phosphoheptulonate synthase / chorismate mutase: aroF (EI981_18165).
(2) 2-Dehydro-3-deoxy-D-arabino-heptonate 7-phosphate <=> 3-Dehydroquinate. 2-Dehydro-3-deoxy-D-arabino-heptonate 7-phosphate <=> 3-Dehydroquinate + Orthophosphate (R03083, EC 4.2.3.4). Catalysed by 3-dehydroquinate synthase: EI981_10360.
(3) 3-Dehydroquinate <=> 3-Dehydroshikimate. 3-Dehydroquinate <=> 3-Dehydroshikimate + H2O (R03084, EC 4.2.1.10). Catalysed by 3-dehydroquinate dehydratase II: aroQ (EI981_09795).
(4) 3-Dehydroshikimate <=> Shikimate. Shikimate + NADP+ <=> 3-Dehydroshikimate + NADPH + H+ (R02413, EC 1.1.1.25). Catalysed by shikimate dehydrogenase: aroE (EI981_07715).
(5) Shikimate <=> Shikimate 3-phosphate. ATP + Shikimate <=> ADP + Shikimate 3-phosphate (R02412, EC 2.7.1.71). Catalysed by shikimate kinase: EI981_09085.
(6) Shikimate 3-phosphate <=> 5-O-(1-Carboxyvinyl)-3-phosphoshikimate. Phosphoenolpyruvate + Shikimate 3-phosphate <=> Orthophosphate + 5-O-(1-Carboxyvinyl)-3-phosphoshikimate (R03460, EC 2.5.1.19). Catalysed by 3-phosphoshikimate 1-carboxyvinyltransferase: aroA (EI981_09090).
(7) 5-O-(1-Carboxyvinyl)-3-phosphoshikimate <=> Chorismate. 5-O-(1-Carboxyvinyl)-3-phosphoshikimate <=> Chorismate + Orthophosphate (R01714, EC 4.2.3.5). Catalysed by chorismate synthase: EI981_10355.

UDP-MurNAc biosynthesis, Fru-6P => UDP-MurNAc (module M00995, complete in this genome):
(1) D-Fructose 6-phosphate <=> D-Glucosamine 6-phosphate. L-Glutamine + D-Fructose 6-phosphate <=> L-Glutamate + D-Glucosamine 6-phosphate (R00768, EC 2.6.1.16). Catalysed by glutamine---fructose-6-phosphate transaminase (isomerizing): EI981_02370, EI981_07440, glmS (EI981_24950).
(2) D-Glucosamine 6-phosphate <=> alpha-D-Glucosamine 1-phosphate. alpha-D-Glucosamine 1-phosphate <=> D-Glucosamine 6-phosphate (R02060, EC 5.4.2.10). Catalysed by phosphoglucosamine mutase: EI981_24955.
(3) alpha-D-Glucosamine 1-phosphate <=> N-Acetyl-alpha-D-glucosamine 1-phosphate. Acetyl-CoA + alpha-D-Glucosamine 1-phosphate <=> CoA + N-Acetyl-alpha-D-glucosamine 1-phosphate (R05332, EC 2.3.1.157). Catalysed by bifunctional UDP-N-acetylglucosamine pyrophosphorylase / glucosamine-1-phosphate N-acetyltransferase: glmU (EI981_00190), EI981_14185.
(4) N-Acetyl-alpha-D-glucosamine 1-phosphate <=> UDP-N-acetyl-alpha-D-glucosamine. UTP + N-Acetyl-alpha-D-glucosamine 1-phosphate <=> Diphosphate + UDP-N-acetyl-alpha-D-glucosamine (R00416, EC 2.7.7.23). Catalysed by bifunctional UDP-N-acetylglucosamine pyrophosphorylase / glucosamine-1-phosphate N-acetyltransferase: glmU, EI981_14185.
(5) UDP-N-acetyl-alpha-D-glucosamine <=> UDP-N-acetyl-3-(1-carboxyvinyl)-D-glucosamine. Phosphoenolpyruvate + UDP-N-acetyl-alpha-D-glucosamine <=> UDP-N-acetyl-3-(1-carboxyvinyl)-D-glucosamine + Orthophosphate (R00660, EC 2.5.1.7). Catalysed by UDP-N-acetylglucosamine 1-carboxyvinyltransferase: EI981_00590, murA (EI981_08620), murA (EI981_26565).
(6) UDP-N-acetyl-3-(1-carboxyvinyl)-D-glucosamine <=> UDP-N-acetylmuramate. UDP-N-acetylmuramate + NAD+ <=> UDP-N-acetyl-3-(1-carboxyvinyl)-D-glucosamine + NADH + H+ (R03191, EC 1.3.1.98). Catalysed by UDP-N-acetylmuramate dehydrogenase: murB (EI981_08615), EI981_15390. Alternatively: UDP-N-acetylmuramate + NADP+ <=> UDP-N-acetyl-3-(1-carboxyvinyl)-D-glucosamine + NADPH + H+ (R03192, EC 1.3.1.98). Catalysed by UDP-N-acetylmuramate dehydrogenase: murB, EI981_15390.

Pyrimidine deoxyribonucleotide biosynthesis, UDP => dTTP (module M00938, complete in this genome):
(1) UDP <=> dUDP. Reaction R02018 (EI981_03215, EI981_18585, nrdE, EI981_03210, nrdF), as in step 7 of module M00053.
(2) dUDP <=> dUTP. Reaction R02331 (EI981_10345), as in step 8 of module M00053.
(3) dUTP <=> dUMP. dUTP + H2O <=> dUMP + Diphosphate (R02100, EC 3.6.1.23). Catalysed by dUTP diphosphatase: EI981_17540.
(4) dUMP <=> dTMP. dUMP + 5,10-Methylenetetrahydrofolate <=> Dihydrofolate + dTMP (R02101, EC 2.1.1.45). Catalysed by thymidylate synthase: EI981_11500.
(5) dTMP <=> dTDP. ATP + dTMP <=> ADP + dTDP (R02094, EC 2.7.4.9). Catalysed by dTMP kinase: EI981_00090.
(6) dTDP <=> dTTP. ATP + dTDP <=> ADP + dTTP (R02093, EC 2.7.4.6). Catalysed by nucleoside-diphosphate kinase: EI981_10345.

Ornithine biosynthesis, glutamate => ornithine (module M00028, complete in this genome):
(1) L-Glutamate <=> N-Acetyl-L-glutamate. Acetyl-CoA + L-Glutamate <=> CoA + N-Acetyl-L-glutamate (R00259, EC 2.3.1.1). Catalysed by amino-acid N-acetyltransferase: EI981_08175; glutamate N-acetyltransferase / amino-acid N-acetyltransferase: argJ (EI981_26155); N-acetylglutamate synthase: EI981_21390.
(2) N-Acetyl-L-glutamate <=> N-Acetyl-L-glutamate 5-phosphate. ATP + N-Acetyl-L-glutamate <=> ADP + N-Acetyl-L-glutamate 5-phosphate (R02649, EC 2.7.2.8). Catalysed by acetylglutamate kinase: argB (EI981_26150).
(3) N-Acetyl-L-glutamate 5-phosphate <=> N-Acetyl-L-glutamate 5-semialdehyde. N-Acetyl-L-glutamate 5-semialdehyde + Orthophosphate + NADP+ <=> N-Acetyl-L-glutamate 5-phosphate + NADPH + H+ (R03443, EC 1.2.1.38). Catalysed by N-acetyl-gamma-glutamyl-phosphate reductase: EI981_26160.
(4) N-Acetyl-L-glutamate 5-semialdehyde <=> N-Acetylornithine. N-Acetylornithine + 2-Oxoglutarate <=> N-Acetyl-L-glutamate 5-semialdehyde + L-Glutamate (R02283, EC 2.6.1.11). Catalysed by acetylornithine/N-succinyldiaminopimelate aminotransferase: EI981_15605, EI981_26145.
(5) N-Acetylornithine <=> L-Ornithine. N-Acetylornithine + L-Glutamate <=> L-Ornithine + N-Acetyl-L-glutamate (R02282, EC 2.3.1.35). Catalysed by glutamate N-acetyltransferase / amino-acid N-acetyltransferase: argJ.

Guanine ribonucleotide biosynthesis, IMP => GDP,GTP (module M00050, complete in this genome):
(1) IMP <=> Xanthosine 5'-phosphate. IMP + NAD+ + H2O <=> Xanthosine 5'-phosphate + NADH + H+ (R01130, EC 1.1.1.205). Catalysed by IMP dehydrogenase: guaB (EI981_00420).
(2) Xanthosine 5'-phosphate <=> GMP. ATP + Xanthosine 5'-phosphate + Ammonia <=> AMP + Diphosphate + GMP (R01230, EC 6.3.5.2). Catalysed by GMP synthase (glutamine-hydrolysing): EI981_03850. Alternatively: ATP + Xanthosine 5'-phosphate + L-Glutamine + H2O <=> AMP + Diphosphate + GMP + L-Glutamate (R01231, EC 6.3.5.2). Catalysed by GMP synthase (glutamine-hydrolysing): EI981_03850.
(3) GMP <=> GDP. ATP + GMP <=> ADP + GDP (R00332, EC 2.7.4.8). Catalysed by guanylate kinase: EI981_09325.
(4) GDP <=> GTP. ATP + GDP <=> ADP + GTP (R00330, EC 2.7.4.6). Catalysed by nucleoside-diphosphate kinase: EI981_10345.

Pyrimidine ribonucleotide biosynthesis, UMP => UDP/UTP,CDP/CTP (module M00052, complete in this genome):
(1) UMP <=> UDP. ATP + UMP <=> ADP + UDP (R00158, EC 2.7.4.22). Catalysed by uridylate kinase: EI981_17660.
(2) UDP <=> UTP. ATP + UDP <=> ADP + UTP (R00156, EC 2.7.4.6). Catalysed by nucleoside-diphosphate kinase: EI981_10345.
(3) UTP <=> CTP. ATP + UTP + Ammonia <=> ADP + Orthophosphate + CTP (R00571, EC 6.3.4.2). Catalysed by CTP synthase: EI981_00575. Alternatively: ATP + UTP + L-Glutamine + H2O <=> ADP + Orthophosphate + CTP + L-Glutamate (R00573, EC 6.3.4.2). Catalysed by CTP synthase: EI981_00575.
(4) CTP <=> CDP. ATP + CDP <=> ADP + CTP (R00570, EC 2.7.4.6). Catalysed by nucleoside-diphosphate kinase: EI981_10345.

Pentose phosphate pathway, oxidative phase, glucose-6P => ribulose-5P (module M00006, complete in this genome):
(1) beta-D-Glucose 6-phosphate <=> D-Glucono-1,5-lactone 6-phosphate. beta-D-Glucose 6-phosphate + NADP+ <=> D-Glucono-1,5-lactone 6-phosphate + NADPH + H+ (R02736, EC 1.1.1.363, 1.1.1.49). Catalysed by glucose-6-phosphate 1-dehydrogenase: EI981_24040. Alternatively: beta-D-Glucose 6-phosphate + NAD+ <=> D-Glucono-1,5-lactone 6-phosphate + NADH + H+ (R10907, EC 1.1.1.363). Catalysed by glucose-6-phosphate 1-dehydrogenase: EI981_24040.
(2) D-Glucono-1,5-lactone 6-phosphate <=> 6-Phospho-D-gluconate. D-Glucono-1,5-lactone 6-phosphate + H2O <=> 6-Phospho-D-gluconate (R02035, EC 3.1.1.31). Catalysed by 6-phosphogluconolactonase: EI981_03050, EI981_18170.
(3) 6-Phospho-D-gluconate <=> D-Ribulose 5-phosphate. 6-Phospho-D-gluconate + NADP+ <=> D-Ribulose 5-phosphate + CO2 + NADPH + H+ (R01528, EC 1.1.1.44). Catalysed by 6-phosphogluconate dehydrogenase: gndA (EI981_09080), gnd (EI981_28875). Alternatively: 6-Phospho-D-gluconate + NAD+ <=> D-Ribulose 5-phosphate + CO2 + NADH + H+ (R10221, EC 1.1.1.343). Catalysed by 6-phosphogluconate dehydrogenase: gndA, gnd.

NAD biosynthesis, aspartate => quinolinate => NAD (module M00115, complete in this genome):
(1) L-Aspartate <=> Iminoaspartate. L-Aspartate + Oxygen <=> Iminoaspartate + Hydrogen peroxide (R00481, EC 1.4.3.16). Catalysed by L-aspartate oxidase: nadB (EI981_00315).
(2) Iminoaspartate <=> Quinolinate. Quinolinate + 2 H2O + Orthophosphate <=> Iminoaspartate + Glycerone phosphate (R04292, EC 2.5.1.72). Catalysed by quinolinate synthase: nadA (EI981_00310).
(3) Quinolinate <=> Nicotinate D-ribonucleotide. Nicotinate D-ribonucleotide + Diphosphate + CO2 <=> Quinolinate + 5-Phospho-alpha-D-ribose 1-diphosphate (R03348, EC 2.4.2.19). Catalysed by nicotinate-nucleotide pyrophosphorylase (carboxylating): nadC (EI981_00320).
(4) Nicotinate D-ribonucleotide <=> Deamino-NAD+. ATP + Nicotinate D-ribonucleotide <=> Diphosphate + Deamino-NAD+ (R03005, EC 2.7.7.18). Catalysed by nicotinate-nucleotide adenylyltransferase: EI981_07725, nadD (EI981_07880).
(5) Deamino-NAD+ <=> NAD+. ATP + Deamino-NAD+ + Ammonia <=> AMP + Diphosphate + NAD+ (R00189, EC 6.3.1.5). Catalysed by NAD+ synthase: EI981_07885.

Pantothenate biosynthesis, valine/L-aspartate => pantothenate (module M00119, complete in this genome):
(1) L-Valine <=> 3-Methyl-2-oxobutanoic acid. Reaction R01214 (EI981_10870, ilvE), as in step 5 of module M00019.
(2) 3-Methyl-2-oxobutanoic acid <=> 2-Dehydropantoate. 5,10-Methylenetetrahydrofolate + 3-Methyl-2-oxobutanoic acid + H2O <=> Tetrahydrofolate + 2-Dehydropantoate (R01226, EC 2.1.2.11). Catalysed by 3-methyl-2-oxobutanoate hydroxymethyltransferase: panB (EI981_10530).
(3) 2-Dehydropantoate <=> (R)-Pantoate. (R)-Pantoate + NADP+ <=> 2-Dehydropantoate + NADPH + H+ (R02472, EC 1.1.1.169). Catalysed by 2-dehydropantoate 2-reductase: EI981_08515, panE (EI981_24630).
(4) New starting compound: L-Aspartate <=> beta-Alanine. L-Aspartate <=> beta-Alanine + CO2 (R00489, EC 4.1.1.11). Catalysed by aspartate 1-decarboxylase: EI981_10540, EI981_21795.
(5) (R)-Pantoate + beta-Alanine <=> Pantothenate. ATP + (R)-Pantoate + beta-Alanine <=> AMP + Diphosphate + Pantothenate (R02473, EC 6.3.2.1). Catalysed by pantoate--beta-alanine ligase: EI981_10535.

Coenzyme A biosynthesis, pantothenate => CoA (module M00120, complete in this genome):
(1) Pantothenate <=> D-4'-Phosphopantothenate. ATP + Pantothenate <=> ADP + D-4'-Phosphopantothenate (R03018, EC 2.7.1.33). Catalysed by type III pantothenate kinase: EI981_00325.
(2) D-4'-Phosphopantothenate <=> (R)-4'-Phosphopantothenoyl-L-cysteine. CTP + D-4'-Phosphopantothenate + L-Cysteine <=> CMP + Diphosphate + (R)-4'-Phosphopantothenoyl-L-cysteine (R04231, EC 6.3.2.5). Catalysed by phosphopantothenoylcysteine decarboxylase / phosphopantothenate---cysteine ligase: coaBC (EI981_09335).
(3) (R)-4'-Phosphopantothenoyl-L-cysteine <=> Pantetheine 4'-phosphate. (R)-4'-Phosphopantothenoyl-L-cysteine <=> Pantetheine 4'-phosphate + CO2 (R03269, EC 4.1.1.36). Catalysed by phosphopantothenoylcysteine decarboxylase / phosphopantothenate---cysteine ligase: coaBC.
(4) Pantetheine 4'-phosphate <=> Dephospho-CoA. ATP + Pantetheine 4'-phosphate <=> Diphosphate + Dephospho-CoA (R03035, EC 2.7.7.3). Catalysed by pantetheine-phosphate adenylyltransferase: EI981_18075.
(5) Dephospho-CoA <=> CoA. ATP + Dephospho-CoA <=> ADP + CoA (R00130, EC 2.7.1.24). Catalysed by dephospho-CoA kinase: EI981_19860.

Galacturonate degradation, bacteria, galacturonate => pyruvate + glyceraldehyde-3P (module M00631, complete in this genome):
(1) D-Galacturonate <=> D-Tagaturonate (R01983, EC 5.3.1.12). Catalysed by glucuronate isomerase: EI981_06865.
(2) D-Tagaturonate <=> D-Altronate. D-Altronate + NAD+ <=> D-Tagaturonate + NADH + H+ (R02555, EC 1.1.1.58). Catalysed by tagaturonate reductase: EI981_06875.
(3) D-Altronate <=> 2-Dehydro-3-deoxy-D-gluconate. D-Altronate <=> 2-Dehydro-3-deoxy-D-gluconate + H2O (R01540, EC 4.2.1.7). Catalysed by altronate hydrolase: EI981_06870.
(4) 2-Dehydro-3-deoxy-D-gluconate <=> 2-Dehydro-3-deoxy-6-phospho-D-gluconate. ATP + 2-Dehydro-3-deoxy-D-gluconate <=> ADP + 2-Dehydro-3-deoxy-6-phospho-D-gluconate (R01541, EC 2.7.1.45). Catalysed by 2-dehydro-3-deoxygluconokinase: EI981_07125, EI981_07810.
(5) 2-Dehydro-3-deoxy-6-phospho-D-gluconate <=> Pyruvate + D-Glyceraldehyde 3-phosphate. 2-Dehydro-3-deoxy-6-phospho-D-gluconate <=> D-Glyceraldehyde 3-phosphate + Pyruvate (R05605, EC 4.1.2.14). Catalysed by 2-dehydro-3-deoxyphosphogluconate aldolase / (4S)-4-hydroxy-2-oxoglutarate aldolase: eda (EI981_07935), EI981_18745.

Molybdenum cofactor biosynthesis, GTP => molybdenum cofactor (module M00880, complete in this genome):
(1) GTP <=> (8S)-3',8-Cyclo-7,8-dihydroguanosine 5'-triphosphate. GTP + S-Adenosyl-L-methionine + Reduced acceptor <=> (8S)-3',8-Cyclo-7,8-dihydroguanosine 5'-triphosphate + 5'-Deoxyadenosine + L-Methionine + Acceptor (R09394, EC 4.1.99.22). Catalysed by GTP 3',8-cyclase: moaA (EI981_02135), moaA (EI981_15525).
(2) (8S)-3',8-Cyclo-7,8-dihydroguanosine 5'-triphosphate <=> Precursor Z. (8S)-3',8-Cyclo-7,8-dihydroguanosine 5'-triphosphate + H2O <=> Precursor Z + Diphosphate (R11372, EC 4.6.1.17). Catalysed by cyclic pyranopterin monophosphate synthase: moaC (EI981_06265).
(3) Precursor Z <=> Molybdopterin. Precursor Z + 2 Thiocarboxy-[sulfur-carrier protein] <=> Molybdopterin + 2 Sulfur-carrier protein (R09395, EC 2.8.1.12). Catalysed by molybdopterin synthase catalytic subunit: EI981_02130, EI981_15530.
(4) Molybdopterin <=> Adenylated molybdopterin. ATP + Molybdopterin <=> Diphosphate + Adenylated molybdopterin (R09726, EC 2.7.7.75). Catalysed by molybdopterin adenylyltransferase: EI981_17235; molybdopterin adenylyltransferase: EI981_06270.
(5) Adenylated molybdopterin <=> Molybdoenzyme molybdenum cofactor. Adenylated molybdopterin + Molybdate <=> Molybdoenzyme molybdenum cofactor + AMP + H2O (R09735, EC 2.10.1.1). Catalysed by molybdopterin molybdotransferase: EI981_11615.

Adenine ribonucleotide biosynthesis, IMP => ADP,ATP (module M00049, complete in this genome):
(1) IMP <=> N6-(1,2-Dicarboxyethyl)-AMP. GTP + IMP + L-Aspartate <=> GDP + Orthophosphate + N6-(1,2-Dicarboxyethyl)-AMP (R01135, EC 6.3.4.4). Catalysed by adenylosuccinate synthase: EI981_28705.
(2) N6-(1,2-Dicarboxyethyl)-AMP <=> AMP. N6-(1,2-Dicarboxyethyl)-AMP <=> Fumarate + AMP (R01083, EC 4.3.2.2). Catalysed by adenylosuccinate lyase: purB.
(3) AMP <=> ADP. ATP + AMP <=> 2 ADP (R00127, EC 2.7.4.3). Catalysed by adenylate kinase: EI981_25395.
(4) ADP <=> ATP. ATP + NDP <=> ADP + Nucleoside triphosphate (R00331, EC 2.7.4.6). Catalysed by nucleoside-diphosphate kinase: EI981_10345.

Polyamine biosynthesis, arginine => agmatine => putrescine => spermidine (module M00133, complete in this genome):
(1) L-Arginine <=> Agmatine. L-Arginine <=> Agmatine + CO2 (R00566, EC 4.1.1.19). Catalysed by arginine decarboxylase: EI981_09060, EI981_15575.
(2) Agmatine <=> Putrescine. Agmatine + H2O <=> Putrescine + Urea (R01157, EC 3.5.3.11). Catalysed by agmatinase: speB (EI981_00550).
(3) New starting compound: S-Adenosyl-L-methionine <=> S-Adenosylmethioninamine. S-Adenosyl-L-methionine + H+ <=> S-Adenosylmethioninamine + CO2 (R00178, EC 4.1.1.50). Catalysed by S-adenosylmethionine decarboxylase: EI981_23180.
(4) S-Adenosylmethioninamine + Putrescine <=> Spermidine. S-Adenosylmethioninamine + Putrescine <=> 5'-Methylthioadenosine + Spermidine (R01920, EC 2.5.1.16). Catalysed by spermidine synthase: EI981_00545.

C1-unit interconversion, prokaryotes (module M00140, complete in this genome):
(1) Tetrahydrofolate <=> 5,10-Methylenetetrahydrofolate. 5,10-Methylenetetrahydrofolate + Glycine + H2O <=> Tetrahydrofolate + L-Serine (R00945, EC 2.1.2.1). Catalysed by glycine hydroxymethyltransferase: EI981_15595, EI981_19170, EI981_26640.
(2) 5,10-Methylenetetrahydrofolate <=> 5,10-Methenyltetrahydrofolate. 5,10-Methylenetetrahydrofolate + NADP+ <=> 5,10-Methenyltetrahydrofolate + NADPH (R01220, EC 1.5.1.5). Catalysed by methylenetetrahydrofolate dehydrogenase (NADP+) / methenyltetrahydrofolate cyclohydrolase: folD (EI981_09890), EI981_21375.
(3) 5,10-Methenyltetrahydrofolate <=> 10-Formyltetrahydrofolate. 5,10-Methenyltetrahydrofolate + H2O <=> 10-Formyltetrahydrofolate + H+ (R01655, EC 3.5.4.9). Catalysed by methylenetetrahydrofolate dehydrogenase (NADP+) / methenyltetrahydrofolate cyclohydrolase: folD, EI981_21375; methenyltetrahydrofolate cyclohydrolase: EI981_21370.
(4) 10-Formyltetrahydrofolate <=> Tetrahydrofolate. Tetrahydrofolate + Formate + ATP <=> ADP + Orthophosphate + 10-Formyltetrahydrofolate (R00943, EC 6.3.4.3). Catalysed by formate--tetrahydrofolate ligase: EI981_03910.

Galactose degradation, Leloir pathway, galactose => alpha-D-glucose-1P (module M00632, complete in this genome):
(1) D-Galactose <=> alpha-D-Galactose (R10619, EC 5.1.3.3). Catalysed by aldose 1-epimerase: EI981_18180, EI981_23940.
(2) alpha-D-Galactose <=> alpha-D-Galactose 1-phosphate. ATP + alpha-D-Galactose <=> ADP + alpha-D-Galactose 1-phosphate (R01092, EC 2.7.1.6). Catalysed by galactokinase: EI981_22340.
(3) alpha-D-Galactose 1-phosphate + UDP-glucose <=> UDP-alpha-D-galactose + D-Glucose 1-phosphate. UDP-glucose + alpha-D-Galactose 1-phosphate <=> D-Glucose 1-phosphate + UDP-alpha-D-galactose (R00955, EC 2.7.7.12). Catalysed by UDPglucose--hexose-1-phosphate uridylyltransferase: EI981_22330.
